One subsystem of 1307444.5 (emmamglass/PATHGENN), a genome-scale metabolic model of Fusobacterium hwasookii ChDC F300: 5 reactions and 10 genes.
The model file names no subsystems; reactions are grouped by the subsystem or pathway that their identifiers have in BiGG, VMH, KEGG or MetaCyc, so a group may be only a fragment of its pathway.
Gene identifiers with a prefix, such as lte:JMUB4039_0027, appear to be sequence matches in KEGG and can belong to other species.

1. Indole Acetamide Hydrolase, EC 3.5.1.4
   Indole-3-acetamide + H2O -> Indoleacetate + NH3  (cytosol)
   Genes: lte:JMUB4039_0027 or fpf:DCC35_10675 or cad:Curi_c17470 or lagg:B0E33_10030 or vei:Veis_0353

2. Indole-3-acetaldehyde:NAD+ oxidoreductase, EC 1.2.1.3
   Indoleacetaldehyde + H2O + NAD <-> NADH + 2 H+ + Indoleacetate  (cytosol)
   Genes: fhw:RN87_05310

3. Acetyl-CoA:aralkylamine N-acetyltransferase, EC 2.3.1.87
   Serotonin + Acetyl-CoA -> N-Acetylserotonin + CoA + H+  (cytosol)
   Genes: eame:GXP68_21665 or ssp:SSP2346 or pste:PSTEL_08850

4. 5-Hydroxyindoleacetaldehyde:NAD+ oxidoreductase, EC 1.2.1.3
   5-Hydroxyindoleacetaldehyde + H2O + NAD <-> 5-Hydroxyindoleacetate + NADH + 2 H+  (cytosol)
   Genes: fhw:RN87_05310

5. L-Tryptophan Indole-Lyase (Deaminating; Pyruvate-Forming), EC 4.1.99.1
   L-Tryptophan + H2O <-> indol + NH3 + Pyruvate  (cytosol)
   Genes: fhw:RN87_03445

Genes: lte:JMUB4039_0027, fpf:DCC35_10675, cad:Curi_c17470, lagg:B0E33_10030, vei:Veis_0353, eame:GXP68_21665, ssp:SSP2346, pste:PSTEL_08850, fhw:RN87_05310, fhw:RN87_03445

Subsystem: Tryptophan metabolism